One subsystem of Path2Models BMID000000140483, a genome-scale metabolic model of Yersinia pseudotuberculosis serotype IB (strain PB1/+): 6 reactions and 12 genes.
The model assigns no subsystems; reactions are grouped by the KEGG pathway of their KEGG reaction, so a group may be only a fragment of its pathway. Arrows are two-way because the pipeline did not curate directions.

- CO(2) + ammonioacetaldehyde + succinate(2-) + HSO(3)(-) <-> 2-oxoglutarate + taurine + dioxygen in the intracellular. Taurine, 2-oxoglutarate:O2 oxidoreductase (sulfite-forming) (EC 1.14.11.17), encoded by YPTS_3911 or MetaCyc_GHIH_4052_MONOMER.
- H2O + NAD(+) + L-glutamate <-> H(+) + NADH(2-) + NH4(+) + 2-oxoglutarate in the intracellular. L-glutamate:NAD+ oxidoreductase (deaminating) (EC 1.4.1.2, 1.4.1.3, 1.4.1.4), encoded by YPTS_4027 or YPTS_1536 or YPTS_3687 or YPTS_3688.
- H2O + L-alanine zwitterion + NAD(+) <-> H(+) + NADH(2-) + NH4(+) + pyruvate in the intracellular. L-Alanine:NAD+ oxidoreductase (deaminating) (EC 1.4.1.1), encoded by YPTS_2684.
- taurine + (5-L-Glutamyl)-peptide <-> a peptide + 5-Glutamyl-taurine in the intracellular. (5-L-glutamyl)-peptide:taurine 5-glutamyltransferase (EC 2.3.2.2), encoded by YPTS_0965.
- CoA + acetyl phosphate(2-) <-> acetyl-CoA(4-) + phosphate in the intracellular. acetyl-CoA:phosphate acetyltransferase (EC 2.3.1.8), encoded by YPTS_2692 or MetaCyc_GHIH_2819_MONOMER.
- acetyl phosphate(2-) + ADP <-> acetate + ATP in the intracellular. ATP:acetate phosphotransferase (EC 2.7.2.1, 2.7.2.15), encoded by YPTS_2691 or MetaCyc_GHIH_2818_MONOMER.

Genes: YPTS_3911, MetaCyc_GHIH_4052_MONOMER, YPTS_2692, MetaCyc_GHIH_2819_MONOMER, YPTS_0965, YPTS_2691, MetaCyc_GHIH_2818_MONOMER, YPTS_4027, YPTS_1536, YPTS_3687, YPTS_3688, YPTS_2684

Subsystem: Taurine and hypotaurine metabolism